One subsystem of Mus musculus (SchroederLabWSU/ecMMU1868-TPS), a genome-scale metabolic model of Mus musculus: 6163 reactions and 291 genes (part 31 of 33).

5580. Transport of ProAsnCys, Extracellular (reversible)
   H+ [cytoplasm] + Prolyl-Asparaginyl-Cysteine [cytoplasm] => H+ [extracellular] + Prolyl-Asparaginyl-Cysteine [extracellular]
   Genes: Slc15a1

5581. Transport of ProAsnCys, Extracellular
   H+ [extracellular] + Prolyl-Asparaginyl-Cysteine [extracellular] => H+ [cytoplasm] + Prolyl-Asparaginyl-Cysteine [cytoplasm]
   Genes: Slc15a2

5582. Transport of ProAsnCys, Extracellular (reversible)
   H+ [cytoplasm] + Prolyl-Asparaginyl-Cysteine [cytoplasm] => H+ [extracellular] + Prolyl-Asparaginyl-Cysteine [extracellular]
   Genes: Slc15a2

5583. Transport of ProCys, Extracellular
   H+ [extracellular] + Prolyl-Cysteine [extracellular] => H+ [cytoplasm] + Prolyl-Cysteine [cytoplasm]
   Genes: Slc15a1

5584. Transport of ProCys, Extracellular (reversible)
   H+ [cytoplasm] + Prolyl-Cysteine [cytoplasm] => H+ [extracellular] + Prolyl-Cysteine [extracellular]
   Genes: Slc15a1

5585. Transport of ProCys, Extracellular
   H+ [extracellular] + Prolyl-Cysteine [extracellular] => H+ [cytoplasm] + Prolyl-Cysteine [cytoplasm]
   Genes: Slc15a2

5586. Transport of ProCys, Extracellular (reversible)
   H+ [cytoplasm] + Prolyl-Cysteine [cytoplasm] => H+ [extracellular] + Prolyl-Cysteine [extracellular]
   Genes: Slc15a2

5587. D-proline reversible transport via proton symport
   H+ [extracellular] + D-Proline [extracellular] => H+ [cytoplasm] + D-Proline [cytoplasm]
   Genes: Slc36a1
   MetaNetX MNXR103188

5588. D-proline reversible transport via proton symport (reversible)
   H+ [cytoplasm] + D-Proline [cytoplasm] => H+ [extracellular] + D-Proline [extracellular]
   Genes: Slc36a1
   MetaNetX MNXR103188

5589. D-proline transport, extracellular (reversible)
   D-Proline [extracellular] => D-Proline [cytoplasm]
   MetaNetX MNXR103209

5590. D-proline transport, extracellular
   D-Proline [cytoplasm] => D-Proline [extracellular]
   MetaNetX MNXR103209

5591. Transport of ProGlnPro, Extracellular
   H+ [extracellular] + Prolyl-Glutaminyl-Proline [extracellular] => H+ [cytoplasm] + Prolyl-Glutaminyl-Proline [cytoplasm]
   Genes: Slc15a1

5592. Transport of ProGlnPro, Extracellular (reversible)
   H+ [cytoplasm] + Prolyl-Glutaminyl-Proline [cytoplasm] => H+ [extracellular] + Prolyl-Glutaminyl-Proline [extracellular]
   Genes: Slc15a1

5593. Transport of ProGlnPro, Extracellular
   H+ [extracellular] + Prolyl-Glutaminyl-Proline [extracellular] => H+ [cytoplasm] + Prolyl-Glutaminyl-Proline [cytoplasm]
   Genes: Slc15a2

5594. Transport of ProGlnPro, Extracellular (reversible)
   H+ [cytoplasm] + Prolyl-Glutaminyl-Proline [cytoplasm] => H+ [extracellular] + Prolyl-Glutaminyl-Proline [extracellular]
   Genes: Slc15a2

5595. Transport of ProGluLys, Extracellular
   H+ [extracellular] + Prolyl-Glutamatsyl-Lysine [extracellular] => H+ [cytoplasm] + Prolyl-Glutamatsyl-Lysine [cytoplasm]
   Genes: Slc15a1

5596. Transport of ProGluLys, Extracellular (reversible)
   H+ [cytoplasm] + Prolyl-Glutamatsyl-Lysine [cytoplasm] => H+ [extracellular] + Prolyl-Glutamatsyl-Lysine [extracellular]
   Genes: Slc15a1

5597. Transport of ProGluLys, Extracellular
   H+ [extracellular] + Prolyl-Glutamatsyl-Lysine [extracellular] => H+ [cytoplasm] + Prolyl-Glutamatsyl-Lysine [cytoplasm]
   Genes: Slc15a2

5598. Transport of ProGluLys, Extracellular (reversible)
   H+ [cytoplasm] + Prolyl-Glutamatsyl-Lysine [cytoplasm] => H+ [extracellular] + Prolyl-Glutamatsyl-Lysine [extracellular]
   Genes: Slc15a2

5599. Transport of ProHistyr, Extracellular
   H+ [extracellular] + Prolyl-Histidyl-Tyrosine [extracellular] => H+ [cytoplasm] + Prolyl-Histidyl-Tyrosine [cytoplasm]
   Genes: Slc15a1

5600. Transport of ProHistyr, Extracellular (reversible)
   H+ [cytoplasm] + Prolyl-Histidyl-Tyrosine [cytoplasm] => H+ [extracellular] + Prolyl-Histidyl-Tyrosine [extracellular]
   Genes: Slc15a1

5601. Transport of ProHistyr, Extracellular
   H+ [extracellular] + Prolyl-Histidyl-Tyrosine [extracellular] => H+ [cytoplasm] + Prolyl-Histidyl-Tyrosine [cytoplasm]
   Genes: Slc15a2

5602. Transport of ProHistyr, Extracellular (reversible)
   H+ [cytoplasm] + Prolyl-Histidyl-Tyrosine [cytoplasm] => H+ [extracellular] + Prolyl-Histidyl-Tyrosine [extracellular]
   Genes: Slc15a2

5603. Transport of ProHis, Extracellular
   H+ [extracellular] + Prolyl-Histidine [extracellular] => H+ [cytoplasm] + Prolyl-Histidine [cytoplasm]
   Genes: Slc15a1

5604. Transport of ProHis, Extracellular (reversible)
   H+ [cytoplasm] + Prolyl-Histidine [cytoplasm] => H+ [extracellular] + Prolyl-Histidine [extracellular]
   Genes: Slc15a1

5605. Transport of ProHis, Extracellular
   H+ [extracellular] + Prolyl-Histidine [extracellular] => H+ [cytoplasm] + Prolyl-Histidine [cytoplasm]
   Genes: Slc15a2

5606. Transport of ProHis, Extracellular (reversible)
   H+ [cytoplasm] + Prolyl-Histidine [cytoplasm] => H+ [extracellular] + Prolyl-Histidine [extracellular]
   Genes: Slc15a2

5607. Transport of ProLeuArg, Extracellular
   H+ [extracellular] + Prolyl-Leucyl-Arginine [extracellular] => H+ [cytoplasm] + Prolyl-Leucyl-Arginine [cytoplasm]
   Genes: Slc15a1

5608. Transport of ProLeuArg, Extracellular (reversible)
   H+ [cytoplasm] + Prolyl-Leucyl-Arginine [cytoplasm] => H+ [extracellular] + Prolyl-Leucyl-Arginine [extracellular]
   Genes: Slc15a1

5609. Transport of ProLeuArg, Extracellular
   H+ [extracellular] + Prolyl-Leucyl-Arginine [extracellular] => H+ [cytoplasm] + Prolyl-Leucyl-Arginine [cytoplasm]
   Genes: Slc15a2

5610. Transport of ProLeuArg, Extracellular (reversible)
   H+ [cytoplasm] + Prolyl-Leucyl-Arginine [cytoplasm] => H+ [extracellular] + Prolyl-Leucyl-Arginine [extracellular]
   Genes: Slc15a2

5611. Transport of ProLysPro, Extracellular
   H+ [extracellular] + Prolyl-Lysyl-Proline [extracellular] => H+ [cytoplasm] + Prolyl-Lysyl-Proline [cytoplasm]
   Genes: Slc15a1

5612. Transport of ProLysPro, Extracellular (reversible)
   H+ [cytoplasm] + Prolyl-Lysyl-Proline [cytoplasm] => H+ [extracellular] + Prolyl-Lysyl-Proline [extracellular]
   Genes: Slc15a1

5613. Transport of ProLysPro, Extracellular
   H+ [extracellular] + Prolyl-Lysyl-Proline [extracellular] => H+ [cytoplasm] + Prolyl-Lysyl-Proline [cytoplasm]
   Genes: Slc15a2

5614. Transport of ProLysPro, Extracellular (reversible)
   H+ [cytoplasm] + Prolyl-Lysyl-Proline [cytoplasm] => H+ [extracellular] + Prolyl-Lysyl-Proline [extracellular]
   Genes: Slc15a2

5615. Transport of ProPhe, Extracellular
   H+ [extracellular] + Prolyl-Phenylalanine [extracellular] => H+ [cytoplasm] + Prolyl-Phenylalanine [cytoplasm]
   Genes: Slc15a1

5616. Transport of ProPhe, Extracellular (reversible)
   H+ [cytoplasm] + Prolyl-Phenylalanine [cytoplasm] => H+ [extracellular] + Prolyl-Phenylalanine [extracellular]
   Genes: Slc15a1

5617. Transport of ProPhe, Extracellular
   H+ [extracellular] + Prolyl-Phenylalanine [extracellular] => H+ [cytoplasm] + Prolyl-Phenylalanine [cytoplasm]
   Genes: Slc15a2

5618. Transport of ProPhe, Extracellular (reversible)
   H+ [cytoplasm] + Prolyl-Phenylalanine [cytoplasm] => H+ [extracellular] + Prolyl-Phenylalanine [extracellular]
   Genes: Slc15a2

5619. Transport of ProProArg, Extracellular
   H+ [extracellular] + Prolyl-Prolyl-Arginine [extracellular] => H+ [cytoplasm] + Prolyl-Prolyl-Arginine [cytoplasm]
   Genes: Slc15a1

5620. Transport of ProProArg, Extracellular (reversible)
   H+ [cytoplasm] + Prolyl-Prolyl-Arginine [cytoplasm] => H+ [extracellular] + Prolyl-Prolyl-Arginine [extracellular]
   Genes: Slc15a1

5621. Transport of ProProArg, Extracellular
   H+ [extracellular] + Prolyl-Prolyl-Arginine [extracellular] => H+ [cytoplasm] + Prolyl-Prolyl-Arginine [cytoplasm]
   Genes: Slc15a2

5622. Transport of ProProArg, Extracellular (reversible)
   H+ [cytoplasm] + Prolyl-Prolyl-Arginine [cytoplasm] => H+ [extracellular] + Prolyl-Prolyl-Arginine [extracellular]
   Genes: Slc15a2

5623. Transport of ProProPro, Extracellular
   H+ [extracellular] + Prolyl-Prolyl-Proline [extracellular] => H+ [cytoplasm] + Prolyl-Prolyl-Proline [cytoplasm]
   Genes: Slc15a1

5624. Transport of ProProPro, Extracellular (reversible)
   H+ [cytoplasm] + Prolyl-Prolyl-Proline [cytoplasm] => H+ [extracellular] + Prolyl-Prolyl-Proline [extracellular]
   Genes: Slc15a1

5625. Transport of ProProPro, Extracellular
   H+ [extracellular] + Prolyl-Prolyl-Proline [extracellular] => H+ [cytoplasm] + Prolyl-Prolyl-Proline [cytoplasm]
   Genes: Slc15a2

5626. Transport of ProProPro, Extracellular (reversible)
   H+ [cytoplasm] + Prolyl-Prolyl-Proline [cytoplasm] => H+ [extracellular] + Prolyl-Prolyl-Proline [extracellular]
   Genes: Slc15a2

5627. Transport of ProTrpLys, Extracellular
   H+ [extracellular] + Prolyl-Tryptophanyl-Lysine [extracellular] => H+ [cytoplasm] + Prolyl-Tryptophanyl-Lysine [cytoplasm]
   Genes: Slc15a1

5628. Transport of ProTrpLys, Extracellular (reversible)
   H+ [cytoplasm] + Prolyl-Tryptophanyl-Lysine [cytoplasm] => H+ [extracellular] + Prolyl-Tryptophanyl-Lysine [extracellular]
   Genes: Slc15a1

5629. Transport of ProTrpLys, Extracellular
   H+ [extracellular] + Prolyl-Tryptophanyl-Lysine [extracellular] => H+ [cytoplasm] + Prolyl-Tryptophanyl-Lysine [cytoplasm]
   Genes: Slc15a2

5630. Transport of ProTrpLys, Extracellular (reversible)
   H+ [cytoplasm] + Prolyl-Tryptophanyl-Lysine [cytoplasm] => H+ [extracellular] + Prolyl-Tryptophanyl-Lysine [extracellular]
   Genes: Slc15a2

5631. Transport of ProTrpThr, Extracellular
   H+ [extracellular] + Prolyl-Tryptophanyl-Threonine [extracellular] => H+ [cytoplasm] + Prolyl-Tryptophanyl-Threonine [cytoplasm]
   Genes: Slc15a1

5632. Transport of ProTrpThr, Extracellular (reversible)
   H+ [cytoplasm] + Prolyl-Tryptophanyl-Threonine [cytoplasm] => H+ [extracellular] + Prolyl-Tryptophanyl-Threonine [extracellular]
   Genes: Slc15a1

5633. Transport of ProTrpThr, Extracellular
   H+ [extracellular] + Prolyl-Tryptophanyl-Threonine [extracellular] => H+ [cytoplasm] + Prolyl-Tryptophanyl-Threonine [cytoplasm]
   Genes: Slc15a2

5634. Transport of ProTrpThr, Extracellular (reversible)
   H+ [cytoplasm] + Prolyl-Tryptophanyl-Threonine [cytoplasm] => H+ [extracellular] + Prolyl-Tryptophanyl-Threonine [extracellular]
   Genes: Slc15a2

5635. Transport of ProValGln, Extracellular
   H+ [extracellular] + Prolyl-Valyl-Glutamine [extracellular] => H+ [cytoplasm] + Prolyl-Valyl-Glutamine [cytoplasm]
   Genes: Slc15a1

5636. Transport of ProValGln, Extracellular (reversible)
   H+ [cytoplasm] + Prolyl-Valyl-Glutamine [cytoplasm] => H+ [extracellular] + Prolyl-Valyl-Glutamine [extracellular]
   Genes: Slc15a1

5637. Transport of ProValGln, Extracellular
   H+ [extracellular] + Prolyl-Valyl-Glutamine [extracellular] => H+ [cytoplasm] + Prolyl-Valyl-Glutamine [cytoplasm]
   Genes: Slc15a2

5638. Transport of ProValGln, Extracellular (reversible)
   H+ [cytoplasm] + Prolyl-Valyl-Glutamine [cytoplasm] => H+ [extracellular] + Prolyl-Valyl-Glutamine [extracellular]
   Genes: Slc15a2

5639. Transport of O-Phospho-L-Serine, Diffusion
   O-Phospho-L-Serine [cytoplasm] => O-Phospho-L-Serine [extracellular]

5640. Transport of O-Phospho-L-Serine, Diffusion (reversible)
   O-Phospho-L-Serine [extracellular] => O-Phospho-L-Serine [cytoplasm]

5641. Phosphatidylserine flippase
   ATP [cytoplasm] + H2O [cytoplasm] + Phosphatidylserine [extracellular] => ADP [cytoplasm] + H+ [cytoplasm] + Orthophosphate [cytoplasm] + Phosphatidylserine [cytoplasm]
   Genes: Atp8a1
   MetaNetX MNXR103247

5642. Phosphatidylserine Transport by ABCa1
   ATP [cytoplasm] + H2O [cytoplasm] + Phosphatidylserine [cytoplasm] => ADP [cytoplasm] + H+ [cytoplasm] + Orthophosphate [cytoplasm] + Phosphatidylserine [extracellular]
   Genes: Abca1

5643. Phosphatidylserine flippase
   ATP [cytoplasm] + H2O [cytoplasm] + Phosphatidylserine [extracellular] => ADP [cytoplasm] + H+ [cytoplasm] + Orthophosphate [cytoplasm] + Phosphatidylserine [cytoplasm]
   Genes: Atp10a
   MetaNetX MNXR103247

5644. Transport of Phosphatidylserine (reversible)
   Phosphatidylserine [cytoplasm] => Phosphatidylserine [extracellular]
   MetaNetX MNXR103316

5645. Transport of Phosphatidylserine
   Phosphatidylserine [extracellular] => Phosphatidylserine [cytoplasm]
   MetaNetX MNXR103316

5646. Pyridoxamine transport via diffusion
   Pyridoxamine [extracellular] => Pyridoxamine [cytoplasm]
   Rhea 28466, 28467; MetaNetX MNXR103358

5647. Pyridoxamine transport via diffusion (reversible)
   Pyridoxamine [cytoplasm] => Pyridoxamine [extracellular]
   Rhea 28466, 28467; MetaNetX MNXR103358

5648. Pyridoxine transport via diffusion
   Pyridoxine [extracellular] => Pyridoxine [cytoplasm]
   Rhea 28470, 28471; MetaNetX MNXR103364

5649. Pyridoxine transport via diffusion (reversible)
   Pyridoxine [cytoplasm] => Pyridoxine [extracellular]
   Rhea 28470, 28471; MetaNetX MNXR103364

5650. Pyridoxal transport via diffusion
   Pyridoxal [extracellular] => Pyridoxal [cytoplasm]
   Rhea 28462, 28463; MetaNetX MNXR103370

5651. Pyridoxal transport via diffusion (reversible)
   Pyridoxal [cytoplasm] => Pyridoxal [extracellular]
   Rhea 28462, 28463; MetaNetX MNXR103370

5652. Transport of 1-Tridecanoylglycerophosphoethanolamine (C13:0 Pe)
   ATP [cytoplasm] + H2O [cytoplasm] + 1-Tridecanoylglycerophosphoethanolamine (C13:0 Pe) [cytoplasm] => ADP [cytoplasm] + H+ [cytoplasm] + 1-Tridecanoylglycerophosphoethanolamine (C13:0 Pe) [extracellular] + Orthophosphate [cytoplasm]
   Genes: Atp11a

5653. Transport of 1-Tridecanoylglycerophosphoethanolamine (C13:0 Pe), Vescicular
   1-Tridecanoylglycerophosphoethanolamine (C13:0 Pe) [extracellular] => 1-Tridecanoylglycerophosphoethanolamine (C13:0 Pe) [cytoplasm]

5654. Transport of 1-Tridecanoylglycerophosphoethanolamine (C13:0 Pe)
   ATP [cytoplasm] + H2O [cytoplasm] + 1-Tridecanoylglycerophosphoethanolamine (C13:0 Pe) [cytoplasm] => ADP [cytoplasm] + H+ [cytoplasm] + 1-Tridecanoylglycerophosphoethanolamine (C13:0 Pe) [extracellular] + Orthophosphate [cytoplasm]
   Genes: Atp11c

5655. Vitamin Transport by ABCa4
   ATP [cytoplasm] + H2O [cytoplasm] + Retinal [extracellular] => ADP [cytoplasm] + H+ [cytoplasm] + Orthophosphate [cytoplasm] + Retinal [cytoplasm]
   Genes: Abca4

5656. Transport of Retinal
   Retinal [cytoplasm] => Retinal [extracellular]

5657. Transport of Retinal (reversible)
   Retinal [extracellular] => Retinal [cytoplasm]

5658. D-ribose transport via diffusion
   D-Ribose [extracellular] => D-Ribose [cytoplasm]
   MetaNetX MNXR104036

5659. D-ribose transport via diffusion (reversible)
   D-Ribose [cytoplasm] => D-Ribose [extracellular]
   MetaNetX MNXR104036

5660. Ribose transport in via proton symporter
   H+ [extracellular] + D-Ribose [extracellular] => H+ [cytoplasm] + D-Ribose [cytoplasm]
   MetaNetX MNXR104037

5661. Uptake of Rtotal2 by enterocytes
   R Total 2 Position [extracellular] + ATP [cytoplasm] + CoA [cytoplasm] => R Total 2 Coenzyme A [cytoplasm] + AMP [cytoplasm] + Diphosphate [cytoplasm]
   Genes: Slc27a4
   MetaNetX MNXR138814

5662. RTOTAL2 transport
   R Total 2 Position [extracellular] => R Total 2 Position [cytoplasm]
   Rhea 38879, 38880; MetaNetX MNXR127302

5663. RTOTAL2 transport (reversible)
   R Total 2 Position [cytoplasm] => R Total 2 Position [extracellular]
   Rhea 38879, 38880; MetaNetX MNXR127302

5664. De-Fuc Form of Pa6 (W/O Peptide Linkage) Transport, Lysosome to Extracellular
   De-Fuc Form Of Pa6 (Wo Peptide Linkage) [extracellular] => De-Fuc Form Of Pa6 (Wo Peptide Linkage) [cytoplasm]

5665. De-Fuc Form of Pa6 (W/O Peptide Linkage) Transport, Lysosome to Extracellular (reversible)
   De-Fuc Form Of Pa6 (Wo Peptide Linkage) [cytoplasm] => De-Fuc Form Of Pa6 (Wo Peptide Linkage) [extracellular]

5666. Transport of L-Saccharopinate, Extracellular
   L-Saccharopinate [cytoplasm] => L-Saccharopinate [extracellular]

5667. Transport of L-Saccharopinate, Extracellular (reversible)
   L-Saccharopinate [extracellular] => L-Saccharopinate [cytoplasm]

5668. Transport of Sebacic Acid by Diffusion
   Sebacicacid [cytoplasm] => Sebacicacid [extracellular]

5669. Transport of Sebacic Acid by Diffusion (reversible)
   Sebacicacid [extracellular] => Sebacicacid [cytoplasm]

5670. Assumed Passive Diffusion into Extracellular Space
   Selenomethionine [extracellular] => Selenomethionine [cytoplasm]

5671. Assumed Passive Diffusion into Extracellular Space (reversible)
   Selenomethionine [cytoplasm] => Selenomethionine [extracellular]

5672. Transport in via Sodium Symport into Extracellular Space
   Sodium [extracellular] + Selenomethionine [extracellular] => Sodium [cytoplasm] + Selenomethionine [cytoplasm]
   Genes: Slc38a1

5673. Transport in via Sodium Symport into Extracellular Space
   Sodium [extracellular] + Selenomethionine [extracellular] => Sodium [cytoplasm] + Selenomethionine [cytoplasm]
   Genes: Slc6a14

5674. Transport in via Sodium Symport into Extracellular Space
   Sodium [extracellular] + Selenomethionine [extracellular] => Sodium [cytoplasm] + Selenomethionine [cytoplasm]
   Genes: Slc38a2

5675. Transport in via Sodium Symport into Extracellular Space
   Sodium [extracellular] + Selenomethionine [extracellular] => Sodium [cytoplasm] + Selenomethionine [cytoplasm]
   Genes: Slc22a5

5676. Transport in via Sodium Symport into Extracellular Space
   Sodium [extracellular] + Selenomethionine [extracellular] => Sodium [cytoplasm] + Selenomethionine [cytoplasm]
   Genes: Slc6a19 and Cltrn

5677. Transport in via Sodium Symport into Extracellular Space
   Sodium [extracellular] + Selenomethionine [extracellular] => Sodium [cytoplasm] + Selenomethionine [cytoplasm]
   Genes: Slc6a19 and Ace2

5678. Transport of SerArgAla, Extracellular
   H+ [extracellular] + Seryl-Arginyl-Alanine [extracellular] => H+ [cytoplasm] + Seryl-Arginyl-Alanine [cytoplasm]
   Genes: Slc15a1

5679. Transport of SerArgAla, Extracellular (reversible)
   H+ [cytoplasm] + Seryl-Arginyl-Alanine [cytoplasm] => H+ [extracellular] + Seryl-Arginyl-Alanine [extracellular]
   Genes: Slc15a1

5680. Transport of SerArgAla, Extracellular
   H+ [extracellular] + Seryl-Arginyl-Alanine [extracellular] => H+ [cytoplasm] + Seryl-Arginyl-Alanine [cytoplasm]
   Genes: Slc15a2

5681. Transport of SerArgAla, Extracellular (reversible)
   H+ [cytoplasm] + Seryl-Arginyl-Alanine [cytoplasm] => H+ [extracellular] + Seryl-Arginyl-Alanine [extracellular]
   Genes: Slc15a2

5682. Transport of SerArgTrp, Extracellular
   H+ [extracellular] + Seryl-Arginyl-Tryptophan [extracellular] => H+ [cytoplasm] + Seryl-Arginyl-Tryptophan [cytoplasm]
   Genes: Slc15a1

5683. Transport of SerArgTrp, Extracellular (reversible)
   H+ [cytoplasm] + Seryl-Arginyl-Tryptophan [cytoplasm] => H+ [extracellular] + Seryl-Arginyl-Tryptophan [extracellular]
   Genes: Slc15a1

5684. Transport of SerArgTrp, Extracellular
   H+ [extracellular] + Seryl-Arginyl-Tryptophan [extracellular] => H+ [cytoplasm] + Seryl-Arginyl-Tryptophan [cytoplasm]
   Genes: Slc15a2

5685. Transport of SerArgTrp, Extracellular (reversible)
   H+ [cytoplasm] + Seryl-Arginyl-Tryptophan [cytoplasm] => H+ [extracellular] + Seryl-Arginyl-Tryptophan [extracellular]
   Genes: Slc15a2

5686. Transport of SerCysArg, Extracellular
   H+ [extracellular] + Seryl-Cysteinyl-Arginine [extracellular] => H+ [cytoplasm] + Seryl-Cysteinyl-Arginine [cytoplasm]
   Genes: Slc15a1

5687. Transport of SerCysArg, Extracellular (reversible)
   H+ [cytoplasm] + Seryl-Cysteinyl-Arginine [cytoplasm] => H+ [extracellular] + Seryl-Cysteinyl-Arginine [extracellular]
   Genes: Slc15a1

5688. Transport of SerCysArg, Extracellular
   H+ [extracellular] + Seryl-Cysteinyl-Arginine [extracellular] => H+ [cytoplasm] + Seryl-Cysteinyl-Arginine [cytoplasm]
   Genes: Slc15a2

5689. Transport of SerCysArg, Extracellular (reversible)
   H+ [cytoplasm] + Seryl-Cysteinyl-Arginine [cytoplasm] => H+ [extracellular] + Seryl-Cysteinyl-Arginine [extracellular]
   Genes: Slc15a2

5690. Transport of SerGlyGlu, Extracellular
   H+ [extracellular] + Seryl-Glycyl-Glutamate [extracellular] => H+ [cytoplasm] + Seryl-Glycyl-Glutamate [cytoplasm]
   Genes: Slc15a1

5691. Transport of SerGlyGlu, Extracellular (reversible)
   H+ [cytoplasm] + Seryl-Glycyl-Glutamate [cytoplasm] => H+ [extracellular] + Seryl-Glycyl-Glutamate [extracellular]
   Genes: Slc15a1

5692. Transport of SerGlyGlu, Extracellular
   H+ [extracellular] + Seryl-Glycyl-Glutamate [extracellular] => H+ [cytoplasm] + Seryl-Glycyl-Glutamate [cytoplasm]
   Genes: Slc15a2

5693. Transport of SerGlyGlu, Extracellular (reversible)
   H+ [cytoplasm] + Seryl-Glycyl-Glutamate [cytoplasm] => H+ [extracellular] + Seryl-Glycyl-Glutamate [extracellular]
   Genes: Slc15a2

5694. Transport of SerLysHis, Extracellular
   H+ [extracellular] + Seryl-Lysyl-Histidine [extracellular] => H+ [cytoplasm] + Seryl-Lysyl-Histidine [cytoplasm]
   Genes: Slc15a1

5695. Transport of SerLysHis, Extracellular (reversible)
   H+ [cytoplasm] + Seryl-Lysyl-Histidine [cytoplasm] => H+ [extracellular] + Seryl-Lysyl-Histidine [extracellular]
   Genes: Slc15a1

5696. Transport of SerLysHis, Extracellular
   H+ [extracellular] + Seryl-Lysyl-Histidine [extracellular] => H+ [cytoplasm] + Seryl-Lysyl-Histidine [cytoplasm]
   Genes: Slc15a2

5697. Transport of SerLysHis, Extracellular (reversible)
   H+ [cytoplasm] + Seryl-Lysyl-Histidine [cytoplasm] => H+ [extracellular] + Seryl-Lysyl-Histidine [extracellular]
   Genes: Slc15a2

5698. Transport of SerPheLys, Extracellular
   H+ [extracellular] + Seryl-Phenylalanyl-Lysine [extracellular] => H+ [cytoplasm] + Seryl-Phenylalanyl-Lysine [cytoplasm]
   Genes: Slc15a1

5699. Transport of SerPheLys, Extracellular (reversible)
   H+ [cytoplasm] + Seryl-Phenylalanyl-Lysine [cytoplasm] => H+ [extracellular] + Seryl-Phenylalanyl-Lysine [extracellular]
   Genes: Slc15a1

5700. Transport of SerPheLys, Extracellular
   H+ [extracellular] + Seryl-Phenylalanyl-Lysine [extracellular] => H+ [cytoplasm] + Seryl-Phenylalanyl-Lysine [cytoplasm]
   Genes: Slc15a2

5701. Transport of SerPheLys, Extracellular (reversible)
   H+ [cytoplasm] + Seryl-Phenylalanyl-Lysine [cytoplasm] => H+ [extracellular] + Seryl-Phenylalanyl-Lysine [extracellular]
   Genes: Slc15a2

5702. Transport of SerTrpHis, Extracellular
   H+ [extracellular] + Seryl-Tryptophanyl-Histidine [extracellular] => H+ [cytoplasm] + Seryl-Tryptophanyl-Histidine [cytoplasm]
   Genes: Slc15a1

5703. Transport of SerTrpHis, Extracellular (reversible)
   H+ [cytoplasm] + Seryl-Tryptophanyl-Histidine [cytoplasm] => H+ [extracellular] + Seryl-Tryptophanyl-Histidine [extracellular]
   Genes: Slc15a1

5704. Transport of SerTrpHis, Extracellular
   H+ [extracellular] + Seryl-Tryptophanyl-Histidine [extracellular] => H+ [cytoplasm] + Seryl-Tryptophanyl-Histidine [cytoplasm]
   Genes: Slc15a2

5705. Transport of SerTrpHis, Extracellular (reversible)
   H+ [cytoplasm] + Seryl-Tryptophanyl-Histidine [cytoplasm] => H+ [extracellular] + Seryl-Tryptophanyl-Histidine [extracellular]
   Genes: Slc15a2

5706. Exit of sulfocysteine into extra-cellular space
   S-Sulfo-L-Cysteine [cytoplasm] => S-Sulfo-L-Cysteine [extracellular]
   MetaNetX MNXR104356

5707. Exit of sulfocysteine into extra-cellular space (reversible)
   S-Sulfo-L-Cysteine [extracellular] => S-Sulfo-L-Cysteine [cytoplasm]
   MetaNetX MNXR104356

5708. Sphingosylphosphorylcholine transport (diffusion)
   Sphingosylphosphorylcholine [cytoplasm] => Sphingosylphosphorylcholine [extracellular]
   MetaNetX MNXR104479

5709. Sphingosylphosphorylcholine transport (diffusion) (reversible)
   Sphingosylphosphorylcholine [extracellular] => Sphingosylphosphorylcholine [cytoplasm]
   MetaNetX MNXR104479

5710. Sph1p transport
   (2S,3R)-2-Azaniumyl-3-Hydroxyoctadecyl Phosphate [cytoplasm] => (2S,3R)-2-Azaniumyl-3-Hydroxyoctadecyl Phosphate [extracellular]
   Rhea 38671, 38672; MetaNetX MNXR104482

5711. Sph1p transport (reversible)
   (2S,3R)-2-Azaniumyl-3-Hydroxyoctadecyl Phosphate [extracellular] => (2S,3R)-2-Azaniumyl-3-Hydroxyoctadecyl Phosphate [cytoplasm]
   Rhea 38671, 38672; MetaNetX MNXR104482

5712. Passive Diffusion into Extracellular Space
   Sphingosine [cytoplasm] => Sphingosine [extracellular]

5713. Passive Diffusion into Extracellular Space (reversible)
   Sphingosine [extracellular] => Sphingosine [cytoplasm]

5714. Passive Diffusion into Extracellular Space
   Sphinganine [extracellular] => Sphinganine [cytoplasm]

5715. Passive Diffusion into Extracellular Space (reversible)
   Sphinganine [cytoplasm] => Sphinganine [extracellular]

5716. Export Mediated by ATP Binding Cassette (ABC) Transporters
   ATP [cytoplasm] + H2O [cytoplasm] + Sphingosine 1-Phosphate [cytoplasm] => ADP [cytoplasm] + H+ [cytoplasm] + Orthophosphate [cytoplasm] + Sphingosine 1-Phosphate [extracellular]
   Genes: Abcc1

5717. Sphingosine-1-phosphate transport (reversible)
   Sphingosine 1-Phosphate [extracellular] => Sphingosine 1-Phosphate [cytoplasm]
   MetaNetX MNXR104490

5718. Export Mediated by ATP Binding Cassette (ABC) Transporters
   ATP [cytoplasm] + H2O [cytoplasm] + Sphingosine 1-Phosphate [cytoplasm] => ADP [cytoplasm] + H+ [cytoplasm] + Orthophosphate [cytoplasm] + Sphingosine 1-Phosphate [extracellular]
   Genes: Abca1

5719. Sphingosine-1-phosphate transport
   Sphingosine 1-Phosphate [cytoplasm] => Sphingosine 1-Phosphate [extracellular]
   MetaNetX MNXR104490

5720. Spermidine excretion  cytosol to extracellular
   Spermidine [cytoplasm] => Spermidine [extracellular]
   Rhea 35039, 35040; MetaNetX MNXR104495

5721. Spermidine excretion  cytosol to extracellular (reversible)
   Spermidine [extracellular] => Spermidine [cytoplasm]
   Rhea 35039, 35040; MetaNetX MNXR104495

5722. Spermine transport via proton antiport irreversible
   H+ [cytoplasm] + Spermine [extracellular] => H+ [extracellular] + Spermine [cytoplasm]
   MetaNetX MNXR104501

5723. Spermine transport via proton antiport irreversible (reversible)
   H+ [extracellular] + Spermine [cytoplasm] => H+ [cytoplasm] + Spermine [extracellular]
   MetaNetX MNXR104501

5724. Absorption for spermine across the basolateral side
   Spermine [extracellular] => Spermine [cytoplasm]
   Genes: Slc22a1
   MetaNetX MNXR104502

5725. Absorption for spermine across the basolateral side (reversible)
   Spermine [cytoplasm] => Spermine [extracellular]
   Genes: Slc22a1
   MetaNetX MNXR104502

5726. Transport of O-Octadecanoyl-R-Carnitine
   Sodium [cytoplasm] + O-Octadecanoyl-R-Carnitine [cytoplasm] => Sodium [extracellular] + O-Octadecanoyl-R-Carnitine [extracellular]
   Genes: Slc22a5

5727. Transport of O-Octadecanoyl-R-Carnitine
   O-Octadecanoyl-R-Carnitine [extracellular] => O-Octadecanoyl-R-Carnitine [cytoplasm]

5728. Transport of O-Octadecanoyl-R-Carnitine (reversible)
   O-Octadecanoyl-R-Carnitine [cytoplasm] => O-Octadecanoyl-R-Carnitine [extracellular]

5729. Fatty acid transport via diffusion
   Stearidonic Acid C18:4, N-3 [extracellular] => Stearidonic Acid C18:4, N-3 [cytoplasm]
   MetaNetX MNXR104604

5730. Fatty acid transport via diffusion (reversible)
   Stearidonic Acid C18:4, N-3 [cytoplasm] => Stearidonic Acid C18:4, N-3 [extracellular]
   MetaNetX MNXR104604

5731. ATP-binding Cassette (ABC) TCDB:3.A.1.211.1
   ATP [cytoplasm] + H2O [cytoplasm] + Stearidonic Acid C18:4, N-3 [cytoplasm] => ADP [cytoplasm] + H+ [cytoplasm] + Orthophosphate [cytoplasm] + Stearidonic Acid C18:4, N-3 [extracellular]
   Genes: Abca1
   MetaNetX MNXR105489

5732. Transport of Suberic Acid by Diffusion
   Suberic Acid [cytoplasm] => Suberic Acid [extracellular]

5733. Transport of Suberic Acid by Diffusion (reversible)
   Suberic Acid [extracellular] => Suberic Acid [cytoplasm]

5734. Transport of Succinic Semialdehyde, Extracellular Space
   Succinic Semialdehyde [cytoplasm] => Succinic Semialdehyde [extracellular]

5735. Transport of Succinic Semialdehyde, Extracellular Space (reversible)
   Succinic Semialdehyde [extracellular] => Succinic Semialdehyde [cytoplasm]

5736. Triacylglycerol Transport
   Triglyceride [extracellular] => Triglyceride [cytoplasm]
   MetaNetX MNXR104712

5737. Triacylglycerol Transport (reversible)
   Triglyceride [cytoplasm] => Triglyceride [extracellular]
   MetaNetX MNXR104712

5738. Xenobiotic transport
   Paclitaxel [extracellular] => Paclitaxel [cytoplasm]
   MetaNetX MNXR104736

5739. Xenobiotic transport (reversible)
   Paclitaxel [cytoplasm] => Paclitaxel [extracellular]
   MetaNetX MNXR104736

5740. Taurocholic acid 3-sulfate ABC bile acid transporter
   ATP [cytoplasm] + H2O [cytoplasm] + Taurocholic acid 3-sulfate [cytoplasm] => ADP [cytoplasm] + H+ [cytoplasm] + Orthophosphate [cytoplasm] + Taurocholic acid 3-sulfate [extracellular]
   Genes: Abcc3

5741. Taurocholic acid 3-sulfate ABC bile acid transporter
   ATP [cytoplasm] + H2O [cytoplasm] + Taurocholic acid 3-sulfate [cytoplasm] => ADP [cytoplasm] + H+ [cytoplasm] + Orthophosphate [cytoplasm] + Taurocholic acid 3-sulfate [extracellular]
   Genes: Abcc4

5742. Taurocholic acid 3-sulfate ABC bile acid transporter
   ATP [cytoplasm] + H2O [cytoplasm] + Taurocholic acid 3-sulfate [cytoplasm] => ADP [cytoplasm] + H+ [cytoplasm] + Orthophosphate [cytoplasm] + Taurocholic acid 3-sulfate [extracellular]
   Genes: Abcc2

5743. Taurocholic acid 3-sulfate ABC bile acid transporter
   ATP [cytoplasm] + H2O [cytoplasm] + Taurocholic acid 3-sulfate [cytoplasm] => ADP [cytoplasm] + H+ [cytoplasm] + Orthophosphate [cytoplasm] + Taurocholic acid 3-sulfate [extracellular]
   Genes: Abcg2

5744. Taurochenodeoxycholic acid 3-sulfate ABC bile acid transporter
   ATP [cytoplasm] + H2O [cytoplasm] + Taurochenodeoxycholic acid 3-sulfate [cytoplasm] => ADP [cytoplasm] + H+ [cytoplasm] + Orthophosphate [cytoplasm] + Taurochenodeoxycholic acid 3-sulfate [extracellular]
   Genes: Abcc3

5745. Taurochenodeoxycholic acid 3-sulfate ABC bile acid transporter
   ATP [cytoplasm] + H2O [cytoplasm] + Taurochenodeoxycholic acid 3-sulfate [cytoplasm] => ADP [cytoplasm] + H+ [cytoplasm] + Orthophosphate [cytoplasm] + Taurochenodeoxycholic acid 3-sulfate [extracellular]
   Genes: Abcc4

5746. Taurochenodeoxycholic acid 3-sulfate ABC bile acid transporter
   ATP [cytoplasm] + H2O [cytoplasm] + Taurochenodeoxycholic acid 3-sulfate [cytoplasm] => ADP [cytoplasm] + H+ [cytoplasm] + Orthophosphate [cytoplasm] + Taurochenodeoxycholic acid 3-sulfate [extracellular]
   Genes: Abcc2

5747. Taurochenodeoxycholic acid 3-sulfate ABC bile acid transporter
   ATP [cytoplasm] + H2O [cytoplasm] + Taurochenodeoxycholic acid 3-sulfate [cytoplasm] => ADP [cytoplasm] + H+ [cytoplasm] + Orthophosphate [cytoplasm] + Taurochenodeoxycholic acid 3-sulfate [extracellular]
   Genes: Abcg2

5748. Taurodeoxycholic acid 3-sulfate ABC bile acid transporter
   ATP [cytoplasm] + H2O [cytoplasm] + Taurodeoxycholic acid 3-sulfate [cytoplasm] => ADP [cytoplasm] + H+ [cytoplasm] + Orthophosphate [cytoplasm] + Taurodeoxycholic acid 3-sulfate [extracellular]
   Genes: Abcc3

5749. Taurodeoxycholic acid 3-sulfate ABC bile acid transporter
   ATP [cytoplasm] + H2O [cytoplasm] + Taurodeoxycholic acid 3-sulfate [cytoplasm] => ADP [cytoplasm] + H+ [cytoplasm] + Orthophosphate [cytoplasm] + Taurodeoxycholic acid 3-sulfate [extracellular]
   Genes: Abcc4

5750. Taurodeoxycholic acid 3-sulfate ABC bile acid transporter
   ATP [cytoplasm] + H2O [cytoplasm] + Taurodeoxycholic acid 3-sulfate [cytoplasm] => ADP [cytoplasm] + H+ [cytoplasm] + Orthophosphate [cytoplasm] + Taurodeoxycholic acid 3-sulfate [extracellular]
   Genes: Abcc2

5751. Taurodeoxycholic acid 3-sulfate ABC bile acid transporter
   ATP [cytoplasm] + H2O [cytoplasm] + Taurodeoxycholic acid 3-sulfate [cytoplasm] => ADP [cytoplasm] + H+ [cytoplasm] + Orthophosphate [cytoplasm] + Taurodeoxycholic acid 3-sulfate [extracellular]
   Genes: Abcg2

5752. Transport of Cis-5, 8-Tetradecadienoic Acid, Active Transport
   ATP [cytoplasm] + H2O [cytoplasm] + Cia-5,8, Tetradecadienoic Acid [cytoplasm] => ADP [cytoplasm] + H+ [cytoplasm] + Orthophosphate [cytoplasm] + Cia-5,8, Tetradecadienoic Acid [extracellular]

5753. Transport of Cis-5, 8-Tetradecadienoic Acid, Diffusion (reversible)
   Cia-5,8, Tetradecadienoic Acid [extracellular] => Cia-5,8, Tetradecadienoic Acid [cytoplasm]

5754. Transport of Cis-5, 8-Tetradecadienoic Acid, Diffusion
   Cia-5,8, Tetradecadienoic Acid [cytoplasm] => Cia-5,8, Tetradecadienoic Acid [extracellular]

5755. Transport of 5,6,7,8-Tetrahydrobiopterin
   5,6,7,8-Tetrahydrobiopterin [cytoplasm] => 5,6,7,8-Tetrahydrobiopterin [extracellular]

5756. Transport of 5,6,7,8-Tetrahydrobiopterin (reversible)
   5,6,7,8-Tetrahydrobiopterin [extracellular] => 5,6,7,8-Tetrahydrobiopterin [cytoplasm]

5757. Transport of 3Alpha, 7Alpha, 12Alpha-Trihydroxy-5Beta-Cholestanoate, Active Transport
   ATP [cytoplasm] + H2O [cytoplasm] + 3Alpha,7Alpha,12Alpha-Trihydroxy-5Beta-Cholestanoate [cytoplasm] => ADP [cytoplasm] + H+ [cytoplasm] + Orthophosphate [cytoplasm] + 3Alpha,7Alpha,12Alpha-Trihydroxy-5Beta-Cholestanoate [extracellular]
   Genes: Abcb11

5758. Transport of 3Alpha, 7Alpha, 12Alpha-Trihydroxy-5Beta-Cholestanoate, Sodium Symport (reversible)
   Sodium [extracellular] + 3Alpha,7Alpha,12Alpha-Trihydroxy-5Beta-Cholestanoate [extracellular] => Sodium [cytoplasm] + 3Alpha,7Alpha,12Alpha-Trihydroxy-5Beta-Cholestanoate [cytoplasm]
   Genes: Slc10a1

5759. Transport of 3Alpha, 7Alpha, 12Alpha-Trihydroxy-5Beta-Cholestanoate, Active Transport
   ATP [cytoplasm] + H2O [cytoplasm] + 3Alpha,7Alpha,12Alpha-Trihydroxy-5Beta-Cholestanoate [cytoplasm] => ADP [cytoplasm] + H+ [cytoplasm] + Orthophosphate [cytoplasm] + 3Alpha,7Alpha,12Alpha-Trihydroxy-5Beta-Cholestanoate [extracellular]
   Genes: Abcc3

5760. Transport of 3Alpha, 7Alpha, 12Alpha-Trihydroxy-5Beta-Cholestanoate, Sodium Symport
   Sodium [cytoplasm] + 3Alpha,7Alpha,12Alpha-Trihydroxy-5Beta-Cholestanoate [cytoplasm] => Sodium [extracellular] + 3Alpha,7Alpha,12Alpha-Trihydroxy-5Beta-Cholestanoate [extracellular]
   Genes: Slc10a1

5761. Tetrahydrofolate Transport via Anion Antiport
   H2O [cytoplasm] + 5,6,7,8-Tetrahydrofolate [extracellular] => H2O [extracellular] + 5,6,7,8-Tetrahydrofolate [cytoplasm]
   Genes: Slc19a1

5762. Tetrahydrofolate Transport via Anion Antiport (reversible)
   H2O [extracellular] + 5,6,7,8-Tetrahydrofolate [cytoplasm] => H2O [cytoplasm] + 5,6,7,8-Tetrahydrofolate [extracellular]
   Genes: Slc19a1

5763. Thiamine exit from the neterocytes
   ATP [cytoplasm] + H2O [cytoplasm] + Thiamin [cytoplasm] => ADP [cytoplasm] + H+ [cytoplasm] + Orthophosphate [cytoplasm] + Thiamin [extracellular]
   MetaNetX MNXR138859

5764. Thiamine transport in via proton  antiport
   H+ [cytoplasm] + Thiamin [extracellular] => H+ [extracellular] + Thiamin [cytoplasm]
   Genes: Slc19a3
   MetaNetX MNXR138864

5765. Thiamine transport in via proton  antiport (reversible)
   H+ [extracellular] + Thiamin [cytoplasm] => H+ [cytoplasm] + Thiamin [extracellular]
   Genes: Slc19a3
   MetaNetX MNXR138864

5766. Thiamine transport in via proton  antiport
   H+ [cytoplasm] + Thiamin [extracellular] => H+ [extracellular] + Thiamin [cytoplasm]
   Genes: Slc19a2
   MetaNetX MNXR138864

5767. Thiamine transport in via proton  antiport (reversible)
   H+ [extracellular] + Thiamin [cytoplasm] => H+ [cytoplasm] + Thiamin [extracellular]
   Genes: Slc19a2
   MetaNetX MNXR138864

5768. Thiamine transprot (passive - red blood cell)
   Thiamin [extracellular] => Thiamin [cytoplasm]
   MetaNetX MNXR131128

5769. Thiamine transprot (passive - red blood cell) (reversible)
   Thiamin [cytoplasm] => Thiamin [extracellular]
   MetaNetX MNXR131128

5770. Thymidine transport in via proton symport
   H+ [extracellular] + Thymidine [extracellular] => H+ [cytoplasm] + Thymidine [cytoplasm]
   Genes: Slc28a3
   Rhea 29955, 29956; MetaNetX MNXR104818

5771. Thymidine transport in via proton symport (reversible)
   H+ [cytoplasm] + Thymidine [cytoplasm] => H+ [extracellular] + Thymidine [extracellular]
   Genes: Slc28a3
   Rhea 29955, 29956; MetaNetX MNXR104818

5772. Thymidine transport in via sodium symport
   Sodium [extracellular] + Thymidine [extracellular] => Sodium [cytoplasm] + Thymidine [cytoplasm]
   Genes: Slc28a1
   MetaNetX MNXR104819

5773. Thymidine transport in via sodium symport
   Sodium [extracellular] + Thymidine [extracellular] => Sodium [cytoplasm] + Thymidine [cytoplasm]
   Genes: Slc28a3
   MetaNetX MNXR104819

5774. Thymidine transport (1:2 Na/Thymd cotransport)
   2 Sodium [extracellular] + Thymidine [extracellular] => 2 Sodium [cytoplasm] + Thymidine [cytoplasm]
   Genes: Slc28a3
   MetaNetX MNXR104820

5775. Thymd transport
   Thymidine [extracellular] => Thymidine [cytoplasm]
   Genes: Slc29a2
   MetaNetX MNXR104821

5776. Thymd transport
   Thymidine [extracellular] => Thymidine [cytoplasm]
   Genes: Slc29a1
   MetaNetX MNXR104821

5777. Thiamine Monophosphate Transport in via Anion Antiport
   H2O [cytoplasm] + Thiamin Monophosphate [extracellular] => H2O [extracellular] + Thiamin Monophosphate [cytoplasm]
   Genes: Slc19a1

5778. Thiamine Monophosphate Transport in via Anion Antiport (reversible)
   H2O [extracellular] + Thiamin Monophosphate [cytoplasm] => H2O [cytoplasm] + Thiamin Monophosphate [extracellular]
   Genes: Slc19a1

5779. Thiamine monophosphate transport (passive - red blood cell)
   Thiamin Monophosphate [extracellular] => Thiamin Monophosphate [cytoplasm]
   MetaNetX MNXR143079

5780. Thiamine monophosphate transport (passive - red blood cell) (reversible)
   Thiamin Monophosphate [cytoplasm] => Thiamin Monophosphate [extracellular]
   MetaNetX MNXR143079

Subsystem: Transport, extracellular